SRR9275157.asm1 (Gibbons-Lab/2021_microbiome_course_data): Galactose metabolism
Organism: an organism or community that the file does not name
6 reactions and 5 genes.
The model file names no subsystems; reactions are grouped by the subsystem or pathway that their identifiers have in BiGG, VMH, KEGG or MetaCyc, so a group may be only a fragment of its pathway.

- D-Galactose 6-phosphate <-> D-Tagatose 6-phosphate in the cytosol. Galactose-6-phosphate isomerase, encoded by k141_165_89. MetaNetX MNXR99928.
- CTP + D-Tagatose 6-phosphate -> CDP + H+ + D-Tagatose 1,6-biphosphate in the cytosol. CT6PT, encoded by k141_64_35.
- D-Tagatose 6-phosphate + UTP -> H+ + D-Tagatose 1,6-biphosphate + UDP in the cytosol. UT6PT, encoded by k141_64_35.
- Beta D-Galactose -> D-Galactose in the cytosol. Aldose 1-epimerase (galactose) (EC 5.1.3.3), encoded by k141_157_40 or k141_165_99. Rhea 28675, 28676; MetaNetX MNXR99987.
- Alpha-D-Galactose 1-phosphate + H+ + UTP <-> Diphosphate + UDPgalactose in the cytosol. Galactose 1 phosphate uridylyltransferase (EC 2.7.7.10, 2.7.7.64), no gene assigned. Rhea 14209, 14210; KEGG R00502; MetaNetX MNXR100014.
- H2O + Raffinose -> D-Galactose + Sucrose in the cytosol. Raffinose galactohydrolase (EC 3.2.1.22), encoded by k141_11_32. KEGG R01103, R06070; MetaNetX MNXR103419.